Vitamin A metabolism in Bacillus cereus VD102
Subsystem of AGORA2 Bacillus cereus VD102, a genome-scale metabolic model of Bacillus cereus VD102, version 2.01. It holds 4 reactions and 13 genes.

1. Retinol Dehydrogenase (All-Trans), EC 1.1.1.1, 1.1.1.105
   NAD+ + All-trans-Retinol <=> H+ + NADH + All-trans-Retinal  (cytosol)
   Genes: IIK_RS12995 or WP_001158499.1 or IIK_RS02910 or WP_000644543.1 or WP_000437243.1 or IIK_RS20175 or IIK_RS09175 or WP_000546060.1 or IIK_RS11350 or WP_000645255.1

2. Retinol Isomerase (11-Cis), EC 5.2.1.7
   All-trans-Retinol <=> 11-cis-retinol  (cytosol)
   Genes: WP_001231036.1

3. Long-Chain-Alcohol O-Fatty-Acyltransferase, EC 2.3.1.75, 2.3.1.76, 2.3.1.135
   Palmitoyl-CoA (n-C16:0CoA) + 11-cis-retinol <=> 11-Cis-Retinyl-Palmitate + CoA  (cytosol)
   Genes: WP_000067214.1 or IIK_RS24995

4. Acyl-CoA:retinol O-acyltransferase
   Acyl coenzyme A + All-trans-Retinol <=> Retinyl Ester + CoA + H+  (cytosol)
   Genes: WP_000067214.1 or IIK_RS24995

Genes: WP_000067214.1, IIK_RS24995, IIK_RS12995, WP_001158499.1, IIK_RS02910, WP_000644543.1, WP_000437243.1, IIK_RS20175, IIK_RS09175, WP_000546060.1, IIK_RS11350, WP_000645255.1, WP_001231036.1